palmitate biosynthesis I (type I fatty acid synthase) in an organism or community that the file does not name
Subsystem of DF (cumbof/muODE), a genome-scale metabolic model of an organism or community that the file does not name. It holds 40 reactions and 10 genes.

1. Butyryl-[acyl-carrier protein]:malonyl-CoA C-acyltransferase(decarboxylating, oxoacyl- and enoyl-reducing), EC 1.3.1.9
   H+ + NADH + But-2-enoyl-[acyl-carrier protein] → NAD + Butyryl-ACP  (cytosol)
   Genes: CP102279_1_1815 or CP102279_1_2617

2. butyryl-[acyl-carrier protein]:malonyl-[acyl-carrier-protein] C-acyltransferase (decarboxylating), EC 2.3.1.179, 2.3.1.41
   H+ + Butyryl-ACP + Malonyl-acyl-carrierprotein- → CO2 + 3-Oxohexanoyl-[acp] + ACP  (cytosol)
   Genes: CP102279_1_1815 or CP102279_1_2614 or CP102279_1_2615 or CP102279_1_2619

3. (3R)-3-Hydroxyhexanoyl-[acyl-carrier-protein]:NADP+ oxidoreductase, EC 1.1.1.100
   NADP + D-3-Hydroxyhexanoyl-[acp] ⇌ H+ + NADPH + 3-Oxohexanoyl-[acp]  (cytosol)
   Genes: CP102279_1_1815 or CP102279_1_2615

4. acetyl-CoA:[acyl-carrier-protein] S-acetyltransferase, EC 2.3.1.180
   Acetyl-CoA + ACP ⇌ CoA + Acetyl-ACP  (cytosol)
   Genes: CP102279_1_1815 or CP102279_1_2615 or CP102279_1_2619

5. Acyl-[acyl-carrier-protein]:malonyl-[acyl-carrier-protein] C-acyltransferase (decarboxylating), EC 2.3.1.179, 2.3.1.41
   H+ + Malonyl-acyl-carrierprotein- + Acetyl-ACP → CO2 + Acetoacetyl-ACP + ACP  (cytosol)
   Genes: CP102279_1_1815 or CP102279_1_2614 or CP102279_1_2615 or CP102279_1_2619

6. (3R)-3-Hydroxybutanoyl-[acyl-carrier protein]:NADP+ oxidoreductase, EC 1.1.1.100
   NADP + (R)-3-Hydroxybutanoyl-[acyl-carrier protein] ⇌ H+ + NADPH + Acetoacetyl-ACP  (cytosol)
   Genes: CP102279_1_1815 or CP102279_1_2615

7. Malonyl-CoA:[acyl-carrier-protein] S-malonyltransferase, EC 2.3.1.39
   Malonyl-CoA + ACP → CoA + Malonyl-acyl-carrierprotein-  (cytosol)
   Genes: CP102279_1_1815 or CP102279_1_2615 or CP102279_1_2616

8. Octanoyl-[acyl-carrier protein]:malonyl-[acyl-carrier-protein] C-acyltransferase (decarboxylating), EC 2.3.1.179, 2.3.1.41
   H+ + Octanoyl-ACP + Malonyl-acyl-carrierprotein- → CO2 + 3-oxodecanoyl-acp + ACP  (cytosol)
   Genes: CP102279_1_1815 or CP102279_1_2614 or CP102279_1_2615 or CP102279_1_2619

9. (3R)-3-Hydroxydecanoyl-[acyl-carrier-protein]:NADP+ oxidoreductase, EC 1.1.1.100
   H+ + NADPH + 3-oxodecanoyl-acp → NADP + (R)-3-Hydroxydecanoyl-[acyl-carrier protein]  (cytosol)
   Genes: CP102279_1_1815 or CP102279_1_2615

10. (3R)-3-Hydroxybutanoyl-[acyl-carrier-protein] hydro-lyase, EC 2.3.1.85, 2.3.1.86
   (R)-3-Hydroxydecanoyl-[acyl-carrier protein] ⇌ H2O + (2E)-Decenoyl-[acp]  (cytosol)
   Genes: CP102279_1_1815 or CP102279_1_2615

11. Decanoyl-[acyl-carrier protein]:malonyl-CoA C-acyltransferase(decarboxylating, oxoacyl- and enoyl-reducing), EC 1.3.1.9
   H+ + NADH + (2E)-Decenoyl-[acp] → NAD + Decanoyl-ACP  (cytosol)
   Genes: CP102279_1_1815 or CP102279_1_2617

12. Decanoyl-[acyl-carrier protein]:malonyl-[acyl-carrier-protein] C-acyltransferase (decarboxylating), EC 2.3.1.179, 2.3.1.41
   H+ + Decanoyl-ACP + Malonyl-acyl-carrierprotein- → CO2 + 3-oxododecanoyl-acp + ACP  (cytosol)
   Genes: CP102279_1_1815 or CP102279_1_2614 or CP102279_1_2615 or CP102279_1_2619

13. (3R)-3-Hydroxydodecanoyl-[acyl-carrier-protein]:NADP+ oxidoreductase, EC 1.1.1.100
   NADP + D-3-Hydroxydodecanoyl-[acp] ⇌ H+ + NADPH + 3-oxododecanoyl-acp  (cytosol)
   Genes: CP102279_1_1815 or CP102279_1_2615

14. fatty-acyl-ACP hydrolase, EC 3.1.2.14
   H2O + Decanoyl-ACP → H+ + ACP + Decanoate  (cytosol)

15. Decanoyl-[acyl-carrier protein]:malonyl-CoA C-acyltransferase(decarboxylating, oxoacyl- and enoyl-reducing and thioester-hydrolysing), EC 2.3.1.85, 2.3.1.86
   H+ + NADPH + (2E)-Decenoyl-[acp] → NADP + Decanoyl-ACP  (cytosol)
   Genes: CP102279_1_1815 or CP102279_1_2617

16. Tetradecanoyl-[acyl-carrier protein]:malonyl-[acyl-carrier-protein] C-acyltransferase (decarboxylating), EC 2.3.1.179, 2.3.1.41
   H+ + Myristoyl-ACP + Malonyl-acyl-carrierprotein- → CO2 + 3-oxohexadecanoyl-acp + ACP  (cytosol)
   Genes: CP102279_1_1815 or CP102279_1_2614 or CP102279_1_2615 or CP102279_1_2619

17. (3R)-3-Hydroxypalmitoyl-[acyl-carrier-protein]:NADP+ oxidoreductase, EC 1.1.1.100
   NADP + R-3-hydroxypalmitoyl-acyl-carrierprotein- ⇌ H+ + NADPH + 3-oxohexadecanoyl-acp  (cytosol)
   Genes: CP102279_1_1815 or CP102279_1_2615

18. dodecanoyl-[acyl-carrier-protein]:malonyl-[acyl-carrier-protein] C-acyltransferase (decarboxylating), EC 2.3.1.179, 2.3.1.41
   H+ + Dodecanoyl-ACP + Malonyl-acyl-carrierprotein- → CO2 + 3-oxotetradecanoyl-acp + ACP  (cytosol)
   Genes: CP102279_1_1815 or CP102279_1_2614 or CP102279_1_2615 or CP102279_1_2619

19. (3R)-3-Hydroxytetradecanoyl-[acyl-carrier-protein]:NADP+ oxidoreductase, EC 1.1.1.100
   NADP + HMA ⇌ H+ + NADPH + 3-oxotetradecanoyl-acp  (cytosol)
   Genes: CP102279_1_1815 or CP102279_1_2615

20. hexanoyl-[acyl-carrier protein]:malonyl-[acyl-carrier-protein] C-acyltransferase (decarboxylating), EC 2.3.1.179, 2.3.1.41
   H+ + Hexanoyl-ACP + Malonyl-acyl-carrierprotein- → CO2 + 3-oxooctanoyl-acp + ACP  (cytosol)
   Genes: CP102279_1_1815 or CP102279_1_2614 or CP102279_1_2615 or CP102279_1_2619

21. (3R)-3-Hydroxyoctanoyl-[acyl-carrier-protein]:NADP+ oxidoreductase, EC 1.1.1.100
   NADP + (R)-3-Hydroxyoctanoyl-[acyl-carrier protein] ⇌ H+ + NADPH + 3-oxooctanoyl-acp  (cytosol)
   Genes: CP102279_1_1815 or CP102279_1_2615

22. Dodecanoyl-[acyl-carrier protein]:malonyl-CoA C-acyltransferase(decarboxylating, oxoacyl- and enoyl-reducing), EC 1.3.1.9
   H+ + NADH + (2E)-Dodecenoyl-[acp] → NAD + Dodecanoyl-ACP  (cytosol)
   Genes: CP102279_1_1815 or CP102279_1_2617

23. Dodecanoyl-[acyl-carrier-protein] hydrolase, EC 3.1.2.21
   H2O + Dodecanoyl-ACP → H+ + ACP + ddca  (cytosol)
   Genes: CP102279_1_1593 or CP102279_1_2232 or CP102279_1_2234 or CP102279_1_686

24. (3R)-3-Hydroxybutanoyl-[acyl-carrier-protein] hydro-lyase, EC 2.3.1.85, 2.3.1.86
   D-3-Hydroxyhexanoyl-[acp] ⇌ H2O + (2E)-Hexenoyl-[acp]  (cytosol)
   Genes: CP102279_1_1815 or CP102279_1_2615

25. Hexanoyl-[acyl-carrier protein]:malonyl-CoA C-acyltransferase(decarboxylating, oxoacyl- and enoyl-reducing), EC 1.3.1.9
   H+ + NADH + (2E)-Hexenoyl-[acp] → NAD + Hexanoyl-ACP  (cytosol)
   Genes: CP102279_1_1815 or CP102279_1_2617

26. Hexanoyl-[acyl-carrier protein]:oxoacyl- and enoyl-reducing and thioester-hydrolysing), EC 2.3.1.85, 2.3.1.86
   H+ + NADPH + (2E)-Hexenoyl-[acp] → NADP + Hexanoyl-ACP  (cytosol)
   Genes: CP102279_1_1815 or CP102279_1_2617

27. (3R)-3-Hydroxypalmitoyl-[acyl-carrier-protein] hydro-lyase, EC 2.3.1.85, 2.3.1.86
   R-3-hydroxypalmitoyl-acyl-carrierprotein- ⇌ H2O + (2E)-Hexadecenoyl-[acp]  (cytosol)
   Genes: CP102279_1_1815 or CP102279_1_2615

28. Hexadecanoyl-[acyl-carrier protein]:malonyl-CoA C-acyltransferase(decarboxylating, oxoacyl- and enoyl-reducing), EC 1.3.1.9
   H+ + NADH + (2E)-Hexadecenoyl-[acp] → NAD + hexadecanoyl-acp  (cytosol)
   Genes: CP102279_1_1815 or CP102279_1_2617

29. Hexadecanoyl-[acyl-carrier protein:malonyl-CoA C-acyltransferase(decarboxylating, oxoacyl- and enoyl-reducing and thioester-hydrolysing), EC 2.3.1.85, 2.3.1.86
   H+ + NADPH + (2E)-Hexadecenoyl-[acp] → NADP + hexadecanoyl-acp  (cytosol)
   Genes: CP102279_1_1815 or CP102279_1_2617

30. (3R)-3-Hydroxybutanoyl-[acyl-carrier-protein] hydro-lyase, EC 2.3.1.85, 2.3.1.86
   (R)-3-Hydroxyoctanoyl-[acyl-carrier protein] → H2O + (2E)-Octenoyl-[acp]  (cytosol)
   Genes: CP102279_1_1815 or CP102279_1_2615

31. Octanoyl-[acyl-carrier protein]:malonyl-CoA C-acyltransferase(decarboxylating, oxoacyl- and enoyl-reducing), EC 1.3.1.9
   H+ + NADH + (2E)-Octenoyl-[acp] → NAD + Octanoyl-ACP  (cytosol)
   Genes: CP102279_1_1815 or CP102279_1_2617

32. fatty-acyl-ACP hydrolase, EC 3.1.2.14
   H2O + Octanoyl-ACP → H+ + ACP + octanoate  (cytosol)

33. Octanoyl-[acyl-carrier protein]:malonyl-CoA C-acyltransferase(decarboxylating, oxoacyl- and enoyl-reducing and thioester-hydrolysing), EC 2.3.1.85, 2.3.1.86
   H+ + NADPH + (2E)-Octenoyl-[acp] → NADP + Octanoyl-ACP  (cytosol)
   Genes: CP102279_1_1815 or CP102279_1_2617

34. (3R)-3-Hydroxypalmitoyl-[acyl-carrier-protein] hydro-lyase, EC 2.3.1.85, 2.3.1.86
   HMA ⇌ H2O + (2E)-Tetradecenoyl-[acp]  (cytosol)
   Genes: CP102279_1_1815 or CP102279_1_2615

35. Tetradecanoyl-[acyl-carrier protein]:malonyl-CoA C-acyltransferase(decarboxylating, oxoacyl- and enoyl-reducing), EC 1.3.1.9
   H+ + NADH + (2E)-Tetradecenoyl-[acp] → NAD + Myristoyl-ACP  (cytosol)
   Genes: CP102279_1_1815 or CP102279_1_2617

36. fatty-acyl-ACP hydrolase, EC 3.1.2.14
   H2O + Myristoyl-ACP → H+ + ACP + Myristic acid  (cytosol)

37. Tetradecanoyl-[acyl-carrier protein]:malonyl-CoA C-acyltransferase(decarboxylating, oxoacyl- and enoyl-reducing and thioester-hydrolysing), EC 2.3.1.85, 2.3.1.86
   H+ + NADPH + (2E)-Tetradecenoyl-[acp] → NADP + Myristoyl-ACP  (cytosol)
   Genes: CP102279_1_1815 or CP102279_1_2617

38. Dodecanoyl-[acyl-carrier protein]: malonyl-CoA C-acyltransferase(decarboxylating, oxoacyl- and enoyl-reducing and thioester-hydrolysing), EC 2.3.1.85, 2.3.1.86
   H+ + NADPH + (2E)-Dodecenoyl-[acp] → NADP + Dodecanoyl-ACP  (cytosol)
   Genes: CP102279_1_1815 or CP102279_1_2617

39. fatty-acyl-ACP hydrolase, EC 3.1.2.14
   H2O + Octadecanoyl-ACP → H+ + ACP + ocdca  (cytosol)

40. RXN-9548, EC 3.1.2.14
   H2O + Stearoyl-[acyl-carrier protein] → H+ + ACP + ocdca  (cytosol)